One subsystem of filtered-Reactions.tbl (DriesClose/Validation-PaRMMoSaHN), a genome-scale metabolic model of an organism or community that the file does not name: 4 reactions and 1 gene.

1. CDP-choline:1,2-diacyl-sn-glycerol cholinephosphotransferase, EC 2.7.8.2, 2.7.8.16
   CDPcholine + 1,2-Diacyl-sn-glycerol => H+ + CMP + Lecithin  (cytosol)
   Genes: EGBHEG_20505

2. CDP-choline:1-alkyl-2-acetylglycerol cholinephosphotransferase, EC 2.7.8.2, 2.7.8.16
   CDPcholine + 1-Alkyl-2-acetyl-sn-glycerol <=> H+ + CMP + 2-Acetyl-1-alkyl-sn-glycero-3-phosphocholine  (cytosol)
   Genes: EGBHEG_20505

3. CMP-N-trimethyl-2-aminoethylphosphonate:1,2-diacylglycerol cholinephosphotransferase, EC 2.7.8.2, 2.7.8.16
   1,2-Diacyl-sn-glycerol + CMP-2-trimethylaminoethylphosphonate <=> H+ + CMP + Diacylglyceryl-2-trimethylaminoethylphosphonate  (cytosol)
   Genes: EGBHEG_20505

4. rxn07266, EC 2.7.8.2, 2.7.8.16
   CDPcholine + 1-Alkyl-2-acylglycerol <=> H+ + CMP + 1-Radyl-2-acyl-sn-glycero-3-phosphocholine  (cytosol)
   Genes: EGBHEG_20505

Subsystem: diacylglycerol biosynthesis (PUFA enrichment in oilseed)